One subsystem of AGORA2 Escherichia coli KTE145, a genome-scale metabolic model of Escherichia coli KTE145, version 2.01: 29 reactions and 32 genes.

1. 4-amino-4-deoxychorismate synthase, EC 2.6.1.85
   chorismate + L-glutamine → 4-amino-4-deoxychorismate + L-glutamate  (cytosol)
   Genes: 1169390.3.1878_22.peg or 1169390.3.3601_21.peg

2. 4-aminobenzoate synthase, EC 4.1.3.38
   4-amino-4-deoxychorismate → 4-Aminobenzoate + H+ + Pyruvate  (cytosol)
   Genes: 1169390.3.1195.peg

3. dihydropteroate synthase, EC 2.5.1.15
   2-Amino-4-hydroxy-6-hydroxymethyl-7,8-dihydropteridine + 4-Aminobenzoate → Dihydropteroate + H2O  (cytosol)
   Genes: (WP_000764750.1 or WK5_RS06455) or WP_000445244.1

4. dihydrofolate synthase, EC 6.3.2.12
   ATP + Dihydropteroate + L-glutamate → ADP + 7,8-Dihydrofolate + H+ + phosphate  (cytosol)
   Genes: 1169390.3.2479_11_19.peg

5. dihydrofolate reductase, EC 1.5.1.3
   7,8-Dihydrofolate + NADP+ ⇌ Folate + NADPH  (cytosol)
   Genes: WK5_RS14770 or (WK5_RS22005 or WP_000624375.1)

6. Dihydrofolate Reductase, EC 1.5.1.3
   7,8-Dihydrofolate + H+ + NADPH ⇌ NADP+ + 5,6,7,8-Tetrahydrofolate  (cytosol)
   Genes: 1169390.3.141_12.peg

7. 5-Formyltetrahydrofolate:L-glutamate N-formiminotransferase
   5-formyltetrahydrofolate(2-) + L-glutamate ⇌ H+ + N-Formyl-L-glutamate + 5,6,7,8-Tetrahydrofolate  (cytosol)
   Genes: WK5_RS05925 or WP_000004421.1

8. TetrahydrofolateL-glutamate gamma-ligase (ADP-forming), EC 6.3.2.17
   ATP + L-glutamate + 5,6,7,8-Tetrahydrofolate → ADP + H+ + phosphate + Tetrahydrofolyl-[Glu](2)  (cytosol)
   Genes: 1169390.3.2479_11_19.peg

9. Glutamate formiminotransferase (EC 2.1.2.5) @ Glutamate formyltransferase
   5-Formiminotetrahydrofolate + L-glutamate ⇌ N-Formimidoyl-L-glutamate + H+ + 5,6,7,8-Tetrahydrofolate  (cytosol)
   Genes: WP_000004421.1 or WK5_RS05925

10. Glycine Cleavage System, EC 2.1.2.10
   Glycine + NAD+ + 5,6,7,8-Tetrahydrofolate → CO2 + 5,10-Methylenetetrahydrofolate + NADH + Ammonium  (cytosol)
   Genes: WK5_RS10055 or WP_001028626.1

11. methylenetetrahydrofolate reductase NADPH2, EC 1.5.1.20
   5-Methyltetrahydrofolate + NADP+ ⇌ 2 H+ + 5,10-Methylenetetrahydrofolate + NADPH  (cytosol)
   Genes: WK5_RS02530 or WP_000007516.1

12. Methylenetetrahydrofolate Dehydrogenase (NADP), EC 1.5.1.5
   5,10-Methylenetetrahydrofolate + NADP+ ⇌ 5,10-Methenyltetrahydrofolate + NADPH  (cytosol)
   Genes: WK5_RS19545 and WK5_RS19545

13. aminomethyltransferase
   5-formyltetrahydrofolate(2-) + H+ ⇌ H2O + 5,10-Methenyltetrahydrofolate  (cytosol)
   Genes: WK5_RS10055 or WP_001028626.1

14. Methenyltetrahydrofolate Cyclohydrolase, EC 3.5.4.9
   H2O + 5,10-Methenyltetrahydrofolate ⇌ 10-Formyltetrahydrofolate + H+  (cytosol)
   Genes: WK5_RS19545 and WK5_RS19545

15. Folylpolyglutamate Synthetase (10Fthf), EC 6.3.2.17
   10-Formyltetrahydrofolate + ATP + 4 L-glutamate → 10-formyltetrahydrofolate-[Glu](5) + ADP + 3 H2O + H+ + phosphate  (cytosol)
   Genes: WK5_RS10905 and WK5_RS10905

16. formyltetrahydrofolate deformylase, EC 3.5.1.10
   10-Formyltetrahydrofolate + H2O → Formate + H+ + 5,6,7,8-Tetrahydrofolate  (cytosol)
   Genes: WK5_RS16105 or WP_000555849.1

17. rxn03005
   N2-Formyl-N1-(5-phospho-D-ribosyl)glycinamide + 2 H+ + 5,6,7,8-Tetrahydrofolate ⇌ N1-(5-Phospho-D-ribosyl)glycinamide + H2O + 5,10-Methenyltetrahydrofolate  (cytosol)
   Genes: WK5_RS10055 or WP_001028626.1

18. dihydropteroate synthase, EC 2.5.1.15
   2-Amino-4-hydroxy-6-hydroxymethyl-7,8-dihydropteridine diphosphate + 4-Aminobenzoate → Dihydropteroate + Diphosphate  (cytosol)
   Genes: 1169390.3.3424.peg

19. alkaline phosphatase (Dihydroneopterin), EC 3.1.3.1
   7,8-dihydroneopterin 3-triphosphate(4-) + 3 H2O → Dihydroneopterin + 2 H+ + 3 phosphate  (cytosol)
   Genes: WP_001295821.1 or WK5_RS20365

20. dihydroneopterin aldolase, EC 4.1.2.25
   Dihydroneopterin → 2-Amino-4-hydroxy-6-hydroxymethyl-7,8-dihydropteridine + glycolaldehyde  (cytosol)
   Genes: 1169390.3.3304_7.peg

21. 2-amino-4-hydroxy-6-hydroxymethyldihydropteridine diphosphokinase, EC 2.7.6.3
   2-Amino-4-hydroxy-6-hydroxymethyl-7,8-dihydropteridine + ATP → 2-Amino-4-hydroxy-6-hydroxymethyl-7,8-dihydropteridine diphosphate + AMP + H+  (cytosol)
   Genes: 1169390.3.242.peg

22. Meso-diaminopimelate D-dehydrogenase, EC 1.4.1.16
   meso-2,6-Diaminoheptanedioate + H2O + NADP+ ⇌ H+ + L-2-Amino-6-oxopimelate + NADPH + Ammonium  (cytosol)
   Genes: 1169390.3.3043.peg

23. Dihydroneopterin triphosphate pyrophosphatase, EC 3.6.1.-
   7,8-dihydroneopterin 3-triphosphate(4-) + H2O → Dihydroneopterin monophosphate + H+ + Diphosphate  (cytosol)

24. Dihydroneopterin monophosphate dephosphorylase, EC 3.6.1.-
   Dihydroneopterin monophosphate + H2O → Dihydroneopterin + phosphate  (cytosol)

25. 5-Formethyltetrahydrofolate Cyclo-Ligase, EC 6.3.3.2
   5-formyltetrahydrofolate(2-) + ATP → ADP + 5,10-Methenyltetrahydrofolate + phosphate  (cytosol)
   Genes: WP_000192751.1 or WK5_RS07970

26. GTP 7, 8-8, 9-Dihydrolase, EC 3.5.4.16
   GTP + H2O → Formamidopyrimidine nucleoside triphosphate  (cytosol)
   Genes: WK5_RS11700 or (WK5_RS03925 or WP_001065685.1)

27. Formamidopyrimidine Nucleoside Triphosphate 7, 8-8, 9-Dihydrolase, EC 3.5.4.16
   Formamidopyrimidine nucleoside triphosphate + H2O → 2,5-Diaminopyrimidine nucleoside triphosphate + Formate + H+  (cytosol)
   Genes: WK5_RS11700 or (WK5_RS03925 or WP_001065685.1)

28. GTP 7, 8-8, 9-Dihydrolase, EC 3.5.4.16
   2,5-Diaminopyrimidine nucleoside triphosphate → 2,5-Diamino-6-(5-triphosphoryl-3,4-trihydroxy-2-oxopentyl)- amino-4-oxopyrimidine  (cytosol)
   Genes: WK5_RS11700 or (WP_001065685.1 or WK5_RS03925)

29. 2-Amino-4-Hydroxy-6- (Erythro-1, 2, 3-Trihydroxypropyl) Dihydropteridine Triphosphate 7, 8-8, 9-Dihydrolase, EC 3.5.4.16
   7,8-dihydroneopterin 3-triphosphate(4-) + H2O → 2,5-Diamino-6-(5-triphosphoryl-3,4-trihydroxy-2-oxopentyl)- amino-4-oxopyrimidine  (cytosol)
   Genes: WK5_RS11700 or (WP_001065685.1 or WK5_RS03925)

Subsystem: Folate metabolism